AGORA2 Streptococcus pneumoniae SPAR95: Exchange/demand reaction
Organism: Streptococcus pneumoniae SPAR95
156 reactions and 107 genes.

1. Demand for ATP, Cytosolic
   ATP + H2O -> ADP + H+ + phosphate  (cytosol)
   MetaNetX MNXR892

2. DNA replication
   -> DNA replication  (cytosol)
   Genes: SPAR95_RS07165 and SPAR95_RS13955 and SPAR95_RS13950 and SPAR95_RS07155 and SPAR95_RS07385 and SPAR95_RS11930 and SPAR95_RS11150 and SPAR95_RS08905 and SPAR95_RS06755 and unknown gene and SPAR95_RS11925 and SPAR95_RS11015 and SPAR95_RS09430 and SPAR95_RS08800 and SPAR95_RS08925 and SPAR95_RS07235 and SPAR95_RS07575 and SPAR95_RS06965 and SPAR95_RS09300 and SPAR95_RS08705 and SPAR95_RS09505 and SPAR95_RS10210 and unknown gene

3. Protein biosynthesis
   -> Protein biosynthesis  (cytosol)
   Genes: SPAR95_RS07715 and SPAR95_RS13080 and SPAR95_RS06515 and SPAR95_RS04370 and SPAR95_RS13800 and SPAR95_RS05925 and SPAR95_RS07720 and (SPAR95_RS13420 or SPAR95_RS07775) and SPAR95_RS08115 and SPAR95_RS05855 and SPAR95_RS13230 and SPAR95_RS08245 and SPAR95_RS04505 and SPAR95_RS06875 and SPAR95_RS04360 and SPAR95_RS13870 and SPAR95_RS07075 and SPAR95_RS13120 and SPAR95_RS03710 and SPAR95_RS05280 and SPAR95_RS04345 and SPAR95_RS04395 and SPAR95_RS04580 and unknown gene and SPAR95_RS13310 and SPAR95_RS06805 and SPAR95_RS08385 and SPAR95_RS04320 and SPAR95_RS10215 and SPAR95_RS04575 and SPAR95_RS11145 and SPAR95_RS05275 and SPAR95_RS09905 and SPAR95_RS06160 and SPAR95_RS04335 and SPAR95_RS10220 and SPAR95_RS05980 and SPAR95_RS04280 and SPAR95_RS04270 and SPAR95_RS04305 and SPAR95_RS04390 and SPAR95_RS04315 and SPAR95_RS13745 and SPAR95_RS13350 and SPAR95_RS08870 and SPAR95_RS12840 and SPAR95_RS05270 and SPAR95_RS04700 and SPAR95_RS04330 and SPAR95_RS05300 and SPAR95_RS08380 and SPAR95_RS04400 and SPAR95_RS04410 and SPAR95_RS04275 and SPAR95_RS04300 and SPAR95_RS09900 and unknown gene and SPAR95_RS04365 and SPAR95_RS10765 and SPAR95_RS10595 and SPAR95_RS04350 and SPAR95_RS05165 and SPAR95_RS08415 and SPAR95_RS04295 and SPAR95_RS08445 and SPAR95_RS13415 and SPAR95_RS04290 and SPAR95_RS04705 and SPAR95_RS10615 and SPAR95_RS04340 and SPAR95_RS10205 and SPAR95_RS14000 and SPAR95_RS04285 and SPAR95_RS04325 and SPAR95_RS08880 and SPAR95_RS04310 and SPAR95_RS04355

4. RNA transcription
   -> RNA transcription  (cytosol)
   Genes: SPAR95_RS09335 and SPAR95_RS10295 and SPAR95_RS06825 and SPAR95_RS09435 and unknown gene and SPAR95_RS12680 and unknown gene and SPAR95_RS12685 and SPAR95_RS13045 and SPAR95_RS08710 and SPAR95_RS04405 and SPAR95_RS05780 and unknown gene

Boundary reactions, cytosol, leaves the system: 5-deoxyribose; 5-Methylthio-D-ribose; Hydroquinone; Sodium; L-homocysteine; Ubiquinol-8; teichuronic acid (GlcA + GalNac, 45 repeating unit).

Boundary reactions, cytosol, both ways: 4,5-dihydroxy-2,3-pentanedione; Produced biomass; Peptidoglycan polymer (n-1 subunits).

Boundary reactions, extracellular space, both ways: meso-2,6-Diaminoheptanedioate; 4-Aminobenzoate; 4-Amino-5-hydroxymethyl-2-methylpyrimidine; 7-Aminoclonazepam; Tyr-194 of apo-glycogenin protein (primer for glycogen synthesis); Acetate; Acetaldehyde; N-acetyl-D-glucosamine; N-acetylneuraminate; Adenine; Adenosylcobalamin; L-alanine; L-alanyl-L-aspartate; L-alanyl-L-glutamine; L-alanyl-L-glutamate; L-alanylglycine; L-alanyl-L-histidine; L-alanyl-L-leucine; L-alanyl-L-threonine; 7-Amino Nitrozepam; L-arabinose; Arbutin; L-arginine; L-asparagine; L-aspartate; Biotin; calcium(2+); Cadmium; cellobiose; L-cysteinylglycine; Chloramphenicol; Chloride; Carbon dioxide; Co2+; Cu2+; L-cysteine; Clonazepam; Gemcitabine; 2,2-Difluorodeoxyuridine; Ethanol; formaldehyde; Fe2+; Fe3+; Folate; Formate; D-Fructose; D-Galactose; galactitol; D-Glucosamine; glycolaldehyde; D-glucose; D-glucuronate; L-glutamine; L-glutamate; Glycine; Glycyl-L-asparagine; Glycyl-L-aspartate; glycine betaine; Glycerol; Gly-Cys; Glycyl-L-glutamine; Glycyl-L-glutamate; glycogen, structure 2 (glycogenin-1,6-{7[1,4-Glc], 4[1,4-Glc]}); glycogen, structure 4 (glycogenin-1,6-{2[1,4-Glc], [1,4-Glc]}); glycogen, structure 5 (glycogenin-2[1,4-Glc]); Glycylleucine; Glycyl-L-methionine; Glycylphenylalanine; Glycylproline; Glycyl-L-tyrosine; proton; Water; Hydrogen sulfide; hyaluronan; hyaluronan degradation product 1; hyaluronan biosynthesis, precursor 1; Hg2+; L-histidine; L-isoleucine; Chicory inulin; potassium; Kestose (2 fru, 1 glc inulin-type fructo-oligosaccharide); Kestopentaose (4 fru, 1 glc inulin-type fructo-oligosaccharide); Kestotetraose (3 fru, 1 glc inulin-type fructo-oligosaccharide); L-lactate; Lactulose; Lactose; L-leucine; Maltose; Maltohexaose; maltotriose; D-Mannose; D-Methionine; L-methionine; L-methionyl-L-alanine; L-methionine-R-sulfoxide; L-Methionine Sulfoxide; magnesium; Mn2+; D-Mannitol; Menaquinone 7; Sodium; Nicotinate; Nicotinamide; Nitrosochloramphenicol; Ammonium; NMN; Nitrate; Nitrazepam, Benzalin, Neozepam; O2; Ornithine; Lead; L-phenylalanine; Protoheme; hydrogenphosphate; (R)-Pantothenate; L-proline; Putrescine; Pyridoxine; Ubiquinone-8; Raffinose; Riboflavin; Salicin; D-glucitol; sulfate; Spermidine; Stachyose; Succinate; Sucrose; Thiamin; L-threonine; trimethylamine; Trimethylamine N-oxide; Trehalose; L-tryptophan; L-tyrosine; uracil; Urea; L-valine; Xanthine; aldehydo-D-xylose; Zinc.